One subsystem of KBase model GCF_000055945.1, a genome-scale metabolic model of Lawsonia intracellularis PHE/MN1-00: 6 reactions and 3 genes.
The model file names no subsystems; reactions are grouped by the subsystem or pathway that their identifiers have in BiGG, VMH, KEGG or MetaCyc, so a group may be only a fragment of its pathway.

1. 5,10-methylenetetrahydrofolate:NADP+ oxidoreductase, EC 1.5.1.5
   NADP + 5-10-Methylenetetrahydrofolate <-> NADPH + 5-10-Methenyltetrahydrofolate  (cytosol)
   Genes: LI_RS04770

2. 5,10-Methenyltetrahydrofolate 5-hydrolase(decyclizing), EC 3.5.4.9
   H2O + 5-10-Methenyltetrahydrofolate <-> H+ + 10-Formyltetrahydrofolate  (cytosol)
   Genes: LI_RS04765 or LI_RS04770

3. Formate:tetrahydrofolate ligase (ADP-forming), EC 6.3.4.3
   ATP + Formate + Tetrahydrofolate <-> ADP + Phosphate + 10-Formyltetrahydrofolate  (cytosol)
   Genes: LI_RS04765

4. 5-Formyltetrahydrofolate cyclo-ligase (ADP-forming), EC 6.3.3.2
   ATP + 5-Formyltetrahydrofolate -> ADP + Phosphate + 5-10-Methenyltetrahydrofolate  (cytosol)
   Genes: LI_RS04200

5. 5-methyltetrahydrofolate:NAD+ oxidoreductase, EC 1.5.1.20
   NADH + H+ + 5-10-Methylenetetrahydrofolate -> NAD + 5-Methyltetrahydrofolate  (cytosol)

6. 5,6,7,8-Tetrahydrofolate:NADP+ oxidoreductase, EC 1.5.1.3
   NADPH + H+ + Dihydrofolate -> NADP + Tetrahydrofolate  (cytosol)

Subsystem: One carbon pool by folate